One subsystem of SRR9220487.asm1 (Gibbons-Lab/2021_microbiome_course_data), a genome-scale metabolic model of an organism or community that the file does not name: 19 reactions and 10 genes.
The model file names no subsystems; reactions are grouped by the subsystem or pathway that their identifiers have in BiGG, VMH, KEGG or MetaCyc, so a group may be only a fragment of its pathway.

1. Ampicilin  transport out via proton antiport TtgABC system  cytoplasmexternal
   Ampicillin [cytosol] + H+ [periplasm] → Ampicillin [extracellular space] + H+ [cytosol]
   Genes: (k141_120_74 and k141_121_37 and k141_121_38) or (k141_33_220 and k141_33_221 and k141_33_222)

2. Ampicilin  transport out via proton antiport TtgABC system  periplasmexternal
   Ampicillin [periplasm] + H+ [periplasm] → Ampicillin [extracellular space] + H+ [cytosol]
   Genes: (k141_120_74 and k141_121_37 and k141_121_38) or (k141_33_220 and k141_33_221 and k141_33_222)

3. Chloramphenicol extrusion
   Chloramphenicol [cytosol] + H+ [periplasm] → Chloramphenicol [extracellular space] + H+ [cytosol]
   Genes: (k141_120_74 and k141_121_37 and k141_121_38) or (k141_33_220 and k141_33_221 and k141_33_222)

4. Chloramphenicol extrusion via ABC system
   ATP [cytosol] + Chloramphenicol [cytosol] + H2O [cytosol] → ADP [cytosol] + Chloramphenicol [extracellular space] + H+ [cytosol] + Phosphate [cytosol]
   Genes: k141_51_14

5. Formaldehyde extrusion pump
   Formaldehyde [cytosol] + H+ [periplasm] → Formaldehyde [extracellular space] + H+ [cytosol]
   Genes: k141_121_38 and k141_155_6

6. Formaldehyde extrusion  pp
   Formaldehyde [cytosol] + H+ [periplasm] → Formaldehyde [periplasm] + H+ [cytosol]
   Genes: k141_2_92

7. Indole 3 acetic acid export  periplasm
   H+ [periplasm] + Indole 3 acetate [cytosol] → H+ [cytosol] + Indole 3 acetate [periplasm]

8. Indole transport out via proton antiport  cytosolexternal
   H+ [periplasm] + Indole [cytosol] → H+ [cytosol] + Indole [extracellular space]
   Genes: (k141_120_74 and k141_121_37 and k141_121_38) or (k141_33_220 and k141_33_221 and k141_33_222)

9. Indole transport out via proton antiport  periplasmexternal
   H+ [periplasm] + Indole [periplasm] → H+ [cytosol] + Indole [extracellular space]
   Genes: (k141_120_74 and k141_121_37 and k141_121_38) or (k141_33_220 and k141_33_221 and k141_33_222)

10. M xylene  transport out via proton antiport  cytosolexternal
   H+ [periplasm] + M-Xylene [cytosol] → H+ [cytosol] + M-Xylene [extracellular space]
   Genes: (k141_120_74 and k141_121_37 and k141_121_38) or (k141_33_220 and k141_33_221 and k141_33_222)

11. M xylene transport out via proton antiport  periplasmexternal
   H+ [periplasm] + M-Xylene [periplasm] → H+ [cytosol] + M-Xylene [extracellular space]
   Genes: (k141_120_74 and k141_121_37 and k141_121_38) or (k141_33_220 and k141_33_221 and k141_33_222)

12. Phenylethanol extrusiont via ABC system
   ATP [cytosol] + H2O [cytosol] + Phenylethyl alcohol [cytosol] → ADP [cytosol] + H+ [cytosol] + Phenylethyl alcohol [extracellular space] + Phosphate [cytosol]
   Genes: k141_51_14

13. P xylene  transport out via proton antiport  cytosolexternal
   H+ [periplasm] + P-methyltoluene [cytosol] → H+ [cytosol] + P-methyltoluene [extracellular space]
   Genes: (k141_120_74 and k141_121_37 and k141_121_38) or (k141_33_220 and k141_33_221 and k141_33_222)

14. P xylene transport out via proton antiport  periplasmexternal
   H+ [periplasm] + P-methyltoluene [periplasm] → H+ [cytosol] + P-methyltoluene [extracellular space]
   Genes: (k141_120_74 and k141_121_37 and k141_121_38) or (k141_33_220 and k141_33_221 and k141_33_222)

15. Toluene  transport out via proton antiport  cytosolexternal
   H+ [periplasm] + Toluene [cytosol] → H+ [cytosol] + Toluene [extracellular space]
   Genes: (k141_120_74 and k141_121_37 and k141_121_38) or (k141_33_220 and k141_33_221 and k141_33_222)

16. Toluene  transport out via proton antiport  cytosolperiplasm
   H+ [periplasm] + Toluene [cytosol] → H+ [cytosol] + Toluene [periplasm]
   Genes: k141_120_73

17. Toluene transport out via proton antiport  periplasmexternal
   H+ [periplasm] + Toluene [periplasm] → H+ [cytosol] + Toluene [extracellular space]
   Genes: (k141_120_74 and k141_121_37 and k141_121_38) or (k141_33_220 and k141_33_221 and k141_33_222)

18. Tetracycline transport via TtgABC  system
   H+ [periplasm] + Tetracycline [cytosol] → H+ [cytosol] + Tetracycline [extracellular space]
   Genes: (k141_120_74 and k141_121_37 and k141_121_38) or (k141_33_220 and k141_33_221 and k141_33_222)

19. Tetracycline Efflux  MSF
   H+ [periplasm] + Tetracycline [cytosol] → H+ [cytosol] + Tetracycline [periplasm]
   Genes: k141_120_73

Genes: k141_120_74, k141_121_37, k141_121_38, k141_33_220, k141_33_221, k141_33_222, k141_51_14, k141_155_6, k141_2_92, k141_120_73

Subsystem: Transport, solvent extrusion